Thiamine metabolism in Homo sapiens
Subsystem of blankName (saracardoso/Metabolic_Models), a genome-scale metabolic model of Homo sapiens. It holds 6 reactions and 3 genes.

- H2O + thiamin-PP → H+ + Pi + thiamin-P in the mitochondria. MAR08744, encoded by NTPCR.
- ATP + thiamin → AMP + H+ + thiamin-PP in the cytosol. MAR04204 (EC 2.7.6.2), encoded by TPK1.
- ATP + thiamin-PP → ADP + thiamin-PPP in the cytosol. MAR04206 (EC 2.7.6.2), encoded by TPK1.
- H2O + thiamin-PPP → H+ + Pi + thiamin-PP in the cytosol. MAR04207 (EC 3.6.1.28), encoded by THTPA.
- H2O + thiamin-PP → H+ + Pi + thiamin-P in the cytosol. MAR04208 (EC 3.6.1.15), encoded by NTPCR.
- H2O + thiamin-P → Pi + thiamin in the cytosol. MAR08748, no gene assigned. Closed in the default model.